beta-Alanine metabolism in Prevotella bivia DSM 20514
Subsystem of 868129.3 (emmamglass/bacterialvaginosis_interactions), a genome-scale metabolic model of Prevotella bivia DSM 20514. It holds 3 reactions and 3 genes.
The model file names no subsystems; reactions are grouped by the subsystem or pathway that their identifiers have in BiGG, VMH, KEGG or MetaCyc, so a group may be only a fragment of its pathway.
Gene identifiers with a prefix, such as laj:A0128_11770, appear to be sequence matches in KEGG and can belong to other species.

1. Propanoyl-Coa:(Acceptor) 2,3-Oxidoreductase (rxn32155_c), EC 1.3.99.3
   Acrylyl-CoA + FADH2 => FAD + Propionyl-CoA  (cytosol)
   Genes: laj:A0128_11770

2. L-Aspartate 1-Carboxy-Lyase (Beta-Alanine-Forming) (rxn00346_c), EC 4.1.1.11, 4.1.1.15
   L-Aspartate + H+ => beta-Alanine + CO2  (cytosol)
   Genes: pdn:HMPREF9137_2404

3. Pantoate:Beta-Alanine Ligase (Amp-Forming) (rxn35352_c), EC 6.3.2.1
   ATP + beta-Alanine + Pantoate => PAN + PPi + AMP + 2 H+  (cytosol)
   Genes: pdn:HMPREF9137_2405